A KEGG organism pathway
Organism: Streptococcus suis ST1 (serotype 1) (Prokaryotes > Bacteria > Bacilli > Streptococcus)
The steps and any description are KEGG's general ones. This genome's genes are matched to them by orthology.

## Reactions
* 1D-myo-Inositol 3-phosphate => myo-Inositol. 1D-myo-Inositol 3-phosphate + H2O <=> myo-Inositol + Orthophosphate (R01187, EC 3.1.3.25). Catalysed by myo-inositol-1(or 4)-monophosphatase: SSUST1_0843.
* Inositol 1-phosphate => myo-Inositol. Inositol 1-phosphate + H2O <=> myo-Inositol + Orthophosphate (R01185, EC 3.1.3.25). Catalysed by myo-inositol-1(or 4)-monophosphatase: SSUST1_0843.
* Glycerone phosphate => D-Glyceraldehyde 3-phosphate. D-Glyceraldehyde 3-phosphate <=> Glycerone phosphate (R01015, EC 5.3.1.1). Catalysed by triosephosphate isomerase (TIM): tpiA (SSUST1_0532).
* myo-Inositol 4-phosphate => myo-Inositol. myo-Inositol 4-phosphate + H2O <=> myo-Inositol + Orthophosphate (R01186, EC 3.1.3.25). Catalysed by myo-inositol-1(or 4)-monophosphatase: SSUST1_0843.

The pathway described above: Inositol phosphate metabolism - Streptococcus suis ST1 (serotype 1)
KEGG pathway srp00562
Class: Metabolism > Carbohydrate metabolism
